One subsystem of Latilactobacillus_curvatus_ELA204100_testmultiplegenomes (TheMEMOLab/SalmonMicrobialGenomeAtlas_SMGA), a genome-scale metabolic model of Latilactobacillus curvatus: 5 reactions and 6 genes.
The model file names no subsystems; reactions are grouped by the subsystem or pathway that their identifiers have in BiGG, VMH, KEGG or MetaCyc, so a group may be only a fragment of its pathway.

reaction | equation | compartment | EC | gene rule | PMID
cellobiose glucohydrolase | H2O + Cellobiose => 2 D-Glucose | cytosol | 3.2.1.21, 3.2.1.74 | Latilactobacillus_curvatus_ELA204100__testmultiplegenomes.RAST.CDS.998 or Latilactobacillus_curvatus_ELA204100__testmultiplegenomes.RAST.CDS.419 or Latilactobacillus_curvatus_ELA204100__testmultiplegenomes.RAST.CDS.997 | -
alpha alpha Trehalose 6 phosphate phosphoglucohydrolase | H2O + Alpha,alpha'-Trehalose 6-phosphate <=> D-Glucose + D-Glucose 6-phosphate | cytosol | 3.2.1.122, 3.2.1.93 | Latilactobacillus_curvatus_ELA204100__testmultiplegenomes.RAST.CDS.390 | -
Maltose phosphate 1 beta D glucosyltransferase | Phosphate + Maltose <=> D-Glucose + Beta D Glucose 1 phosphate | cytosol | 2.4.1.8 | Latilactobacillus_curvatus_ELA204100__testmultiplegenomes.RAST.CDS.1413 | -
alpha alpha Trehalose orthophosphate beta D glucosyltransferase | Phosphate + Trehalose <=> D-Glucose + Beta D Glucose 1 phosphate | cytosol | 2.4.1.64 | Latilactobacillus_curvatus_ELA204100__testmultiplegenomes.RAST.CDS.1413 | -
beta D Glucose 1 phosphate 1 6 phosphomutase | Beta D Glucose 1 phosphate <=> Beta D glucose 6 phosphate | cytosol | 5.4.2.6 | Latilactobacillus_curvatus_ELA204100__testmultiplegenomes.RAST.CDS.1412 | -

Genes: Latilactobacillus_curvatus_ELA204100__testmultiplegenomes.RAST.CDS.998, Latilactobacillus_curvatus_ELA204100__testmultiplegenomes.RAST.CDS.419, Latilactobacillus_curvatus_ELA204100__testmultiplegenomes.RAST.CDS.997, Latilactobacillus_curvatus_ELA204100__testmultiplegenomes.RAST.CDS.390, Latilactobacillus_curvatus_ELA204100__testmultiplegenomes.RAST.CDS.1413, Latilactobacillus_curvatus_ELA204100__testmultiplegenomes.RAST.CDS.1412

Subsystem: Starch and sucrose metabolism